AGORA 1.03 Bifidobacterium kashiwanohense DSM 21854: Lysine metabolism
Organism: Bifidobacterium kashiwanohense DSM 21854
9 reactions and 7 genes.

- N2-Acetyl-L-aminoadipyl-delta-phosphate + NADPH → N2-Acetyl-L-aminoadipate semialdehyde + NADP+ + phosphate in the cytosol. Lysine biosynthesis AAA pathway 2/AcetylCoA to Lysine, encoded by g.239945.CDS.1427.
- 2,3-Dihydrodipicolinate + H+ + NADPH ⇌ NADP+ + 2,3,4,5-Tetrahydrodipicolinate in the cytosol. Dihydrodipicolinate reductase (NADPH), reversible, no gene assigned.
- LL-2,6-Diaminoheptanedioate + 2-Oxoglutarate ⇌ L-glutamate(1-) + H2O + H+ + 2,3,4,5-Tetrahydrodipicolinate in the cytosol. L,L-diaminopimelate aminotransferase, no gene assigned.
- 2-Oxoglutarate + N-Succinyl-LL-2,6-diaminoheptanedioate ⇌ L-glutamate(1-) + N-Succinyl-2-L-amino-6-oxoheptanedioate in the cytosol. succinyldiaminopimelate transaminase (EC 2.6.1.17), encoded by g.239945.CDS.2009 or g.239945.CDS.1188.
- H2O + Succinyl-CoA + 2,3,4,5-Tetrahydrodipicolinate → CoA + N-Succinyl-2-L-amino-6-oxoheptanedioate in the cytosol. tetrahydrodipicolinate succinylase (EC 2.3.1.117), encoded by g.239945.CDS.334 or g.239945.CDS.334.
- L-2-Amino-6-oxopimelate → H2O + H+ + 2,3,4,5-Tetrahydrodipicolinate in the cytosol. L-2-Amino-6-oxopimelate conversion to 2,3,4,5-Tetrahydrodipicolinate (spontaneous), encoded by unknown gene.
- H2O + N-Succinyl-LL-2,6-diaminoheptanedioate → LL-2,6-Diaminoheptanedioate + Succinate in the cytosol. succinyl-diaminopimelate desuccinylase (EC 3.5.1.18), encoded by g.239945.CDS.1081.
- LL-2,6-Diaminoheptanedioate ⇌ meso-2,6-Diaminoheptanedioate in the cytosol. diaminopimelate epimerase (EC 5.1.1.7), encoded by g.239945.CDS.12.
- meso-2,6-Diaminoheptanedioate + H+ → CO2 + L-lysinium(1+) in the cytosol. diaminopimelate decarboxylase (EC 4.1.1.20), encoded by g.239945.CDS.1312.

Genes: g.239945.CDS.1427, g.239945.CDS.1312, g.239945.CDS.12, g.239945.CDS.1081, g.239945.CDS.2009, g.239945.CDS.1188, g.239945.CDS.334